One subsystem of AGORA2 Helicobacter pylori Hp P 23, a genome-scale metabolic model of Helicobacter pylori Hp P 23, version 2.01: 11 reactions and 6 genes.
Reactions are grouped by the subsystem they have in other AGORA2 strains.

reaction | equation | compartment | EC | gene rule | PMID
adenylsuccinate lyase | N6-(1,2-Dicarboxyethyl)-AMP <-> AMP + Fumarate | cytoplasm | 4.3.2.2 | AYS43_RS01730 or WP_000893914.1 or AYS43_RS01730 or WP_000893914.1 | -
adenylosuccinate lyase | (S)-2-[5-Amino-1-(5-phospho-D-ribosyl)imidazole-4-carboxamido]succinate <-> 5-Amino-1-(5-Phospho-D-ribosyl)imidazole-4-carboxamide + Fumarate | cytoplasm | 4.3.2.2 | AYS43_RS01730 or WP_000893914.1 or AYS43_RS01730 or WP_000893914.1 | -
Phosphoribosylaminoimidazolecarboxamide Formyltransferase | 10-Formyltetrahydrofolate + 5-Amino-1-(5-Phospho-D-ribosyl)imidazole-4-carboxamide <-> 5-Formamido-1-(5-phospho-D-ribosyl)imidazole-4-carboxamide + 5,6,7,8-Tetrahydrofolate | cytoplasm | 2.1.2.3 | - | -
IMP Cyclohydrolase | Water + IMP <-> 5-Formamido-1-(5-phospho-D-ribosyl)imidazole-4-carboxamide | cytoplasm | 2.1.2.3, 3.5.4.10 | - | -
Glutamine Phosphoribosyldiphosphate Amidotransferase | L-glutamine + Water + 5-Phospho-alpha-D-ribose 1-diphosphate -> L-glutamate + Diphosphate + 5-Phospho-beta-D-ribosylamine | cytoplasm | 2.4.2.14 | WP_000658931.1 or AYS43_RS07810 | -
phosphoribosylglycinamide synthetase | ATP + Glycine + 5-Phospho-beta-D-ribosylamine -> ADP + N1-(5-Phospho-D-ribosyl)glycinamide + proton + hydrogenphosphate | cytoplasm | 6.3.4.13 | WP_000654390.1 or AYS43_RS02310 | -
phosphoribosylglycinamide formyltransferase, irreversible | 10-Formyltetrahydrofolate + N1-(5-Phospho-D-ribosyl)glycinamide -> N2-Formyl-N1-(5-phospho-D-ribosyl)glycinamide + proton + 5,6,7,8-Tetrahydrofolate | cytoplasm | 2.1.2.2 | - | -
Phosphoribosylformylglycinamidine Synthase | ATP + N2-Formyl-N1-(5-phospho-D-ribosyl)glycinamide + L-glutamine + Water -> ADP + 2-(Formamido)-N1-(5-phospho-D-ribosyl)acetamidine + L-glutamate + proton + hydrogenphosphate | cytoplasm | 6.3.5.3 | - | -
phosphoribosylaminoimidazole synthase | ATP + 2-(Formamido)-N1-(5-phospho-D-ribosyl)acetamidine -> ADP + 5-amino-1-(5-phospho-D-ribosyl)imidazole + 2 proton + hydrogenphosphate | cytoplasm | 6.3.3.1 | - | -
Phosphoribosylaminoimidazole carboxylase | 5-amino-1-(5-phospho-D-ribosyl)imidazole + ATP + Bicarbonate -> 5-amino-1-(5-phospho-D-ribosyl)imidazole-4-carboxylate + ADP + proton + hydrogenphosphate | cytoplasm | 4.1.1.21 | - | -
phosphoribosylaminoimidazolesuccinocarboxamide synthase | 5-amino-1-(5-phospho-D-ribosyl)imidazole-4-carboxylate + L-aspartate + ATP -> (S)-2-[5-Amino-1-(5-phospho-D-ribosyl)imidazole-4-carboxamido]succinate + ADP + proton + hydrogenphosphate | cytoplasm | 6.3.2.6 | - | -

Subsystem: Purine synthesis